Bifidobacterium_12 (cgj-tang/MAMBO_MCMC_run): genome-scale metabolic model of an organism or community that the file does not name
File Bifidobacterium_12.xml in the GitHub repository cgj-tang/MAMBO_MCMC_run.

The model has 878 reactions, 878 metabolites and 535 genes. Metabolites by compartment: cytosol_0 790, extracellular_0 88.
The model file names no subsystems; reactions are grouped by the subsystem or pathway that their identifiers have in BiGG, VMH, KEGG or MetaCyc, so a group may be only a fragment of its pathway.

Subsystems (reactions, genes):
- Reactions with no subsystem: 272, 192
- Transport: 96, 81
- Exchange and demand reactions: 91, 0
- Purine metabolism: 34, 26
- Pyrimidine metabolism: 26, 29
- Glycine, serine and threonine metabolism: 19, 21
- Phenylalanine, tyrosine and tryptophan biosynthesis: 17, 16
- Lipopolysaccharide biosynthesis: 16, 0
- Folate biosynthesis: 13, 7
- Porphyrin and chlorophyll metabolism: 13, 2
- Terpenoid backbone biosynthesis: 12, 7
- Glycolysis / Gluconeogenesis: 12, 13
- Arginine and proline metabolism: 12, 8
- Pentose phosphate pathway: 12, 13
- Alanine, aspartate and glutamate metabolism: 11, 17
- Fatty acid biosynthesis: 11, 5
- Starch and sucrose metabolism: 10, 15
- Pantothenate and CoA biosynthesis: 10, 10
- Ubiquinone and other terpenoid-quinone biosynthesis: 10, 4
- Pentose and glucuronate interconversions: 9, 9
- Cysteine and methionine metabolism: 9, 8
- Lysine biosynthesis: 9, 8
- Galactose metabolism: 9, 10
- Histidine metabolism: 9, 9
- Amino sugar and nucleotide sugar metabolism: 8, 7
- Vitamin B6 metabolism: 8, 6
- Valine, leucine and isoleucine biosynthesis: 8, 6
- One carbon pool by folate: 8, 5
- Citrate cycle (TCA cycle): 7, 6
- Nicotinate and nicotinamide metabolism: 7, 9
- Thiamine metabolism: 6, 5
- Peptidoglycan biosynthesis: 6, 5
- Streptomycin biosynthesis: 5, 6
- Glycerophospholipid metabolism: 4, 2
- Valine, leucine and isoleucine degradation: 4, 2
- Riboflavin metabolism: 4, 2
- Propanoate metabolism: 4, 4
- D-Glutamine and D-glutamate metabolism: 3, 3
- Pyruvate metabolism: 3, 3
- Glutathione metabolism: 3, 4
- Carbon fixation in photosynthetic organisms: 3, 3
- Taurine and hypotaurine metabolism: 2, 2
- superpathway of chorismate metabolism: 2, 2
- D-Alanine metabolism: 2, 2
- Inositol phosphate metabolism: 2, 1
- Phenylalanine metabolism: 2, 3
- long-chain fatty acid activation: 2, 4
- Nitrogen metabolism: 2, 1
- Lipid A-core biosynthesis (E. coli K-12): 2, 0
- Benzoate degradation: 1, 3
- Lipoic acid metabolism: 1, 1
- pentose phosphate pathway (oxidative branch) I: 1, 1
- S-adenosyl-L-methionine cycle I: 1, 1
- Methane metabolism: 1, 1
- Aminobenzoate degradation: 1, 1
- Glycerolipid metabolism: 1, 1
- Butanoate metabolism: 1, 4
- glycerol degradation I: 1, 1
- ophiobolin F biosynthesis: 1, 1
- Fructose and mannose metabolism: 1, 1
- ATP biosynthesis: 1, 8
- Butirosin and neomycin biosynthesis: 1, 1
- superpathway of purine nucleotides de novo biosynthesis II: 1, 1
- Glyoxylate and dicarboxylate metabolism: 1, 1
- L-lysine biosynthesis I: 1, 1
- Biotin metabolism: 1, 1
- superpathway of histidine, purine, and pyrimidine biosynthesis: 1, 4
- aerobic respiration I (cytochrome c): 1, 2
- enterobacterial common antigen biosynthesis: 1, 1
- rubber biosynthesis: 1, 1
- Carbon fixation pathways in prokaryotes: 1, 2
- (aminomethyl)phosphonate degradation: 1, 1
- aminopropanol phosphate biosynthesis II: 1, 0
- Tropane, piperidine and pyridine alkaloid biosynthesis: 1, 0
- Lysine degradation: 1, 0
- L-isoleucine degradation I: 1, 0
- D-arabinose degradation II: 1, 0
- L-leucine degradation I: 1, 0

Biomass reaction GramNegativeBiomass auto biomass: 35.5403 H2O + 40.1102 ATP + 0.00309647 NAD + 0.00309647 NADP + 0.00309647 CoA + 0.00309647 FAD + 0.00309647 Pyridoxal phosphate + 0.00309647 S-Adenosyl-L-methionine + 0.219088 L-Glutamate + 0.00309647 Heme + 0.00309647 Mn2+ + 0.50987 Glycine + 0.00309647 Zn2+ + 0.427934 L-Alanine + 0.135407 GTP + 0.285438 L-Lysine + 0.200831 L-Aspartate + 0.00309647 GSH + 0.00309647 Sulfate + 0.246697 L-Arginine + 0.0841036 CTP + 0.219088 L-Glutamine + 0.179456 L-Serine + 0.00309647 TPP + 0.00309647 Cu2+ + 0.127801 L-Methionine + 0.0908319 UTP + 0.00309647 Ca2+ + 0.0472019 L-Tryptophan + 0.154519 L-Phenylalanine + 0.120677 L-Tyrosine + 0.0761465 L-Cysteine + 0.00309647 Tetrahydrofolate + 0.00309647 Cl- + 0.375389 L-Leucine + 0.0130557 dATP + 0.00309647 Putrescine + 0.0792636 L-Histidine + 0.184355 L-Proline + 0.200831 L-Asparagine + 0.00309647 Co2+ + 0.352233 L-Valine + 0.211073 L-Threonine + 0.00309647 Calomide + 0.00309647 10-Formyltetrahydrofolate + 0.00309647 K+ + 0.00309647 Riboflavin + 0.0189826 dGTP + 0.00309647 Mg + 0.00309647 Spermidine + 0.241799 L-Isoleucine + 0.00309647 5-Methyltetrahydrofolate + 0.0189826 dCTP + 0.0130557 TTP + 0.00309647 Siroheme + 0.0250106 Bactoprenyl diphosphate + 0.00309647 Fe2+ + 0.00309647 fe3 + 0.00309647 ACP + 0.00309647 2-Demethylmenaquinone 8 + 0.0250106 core oligosaccharide lipid A + 0.00309647 Menaquinone 8 + 0.010648 phosphatidylethanolamine dioctadecanoyl + 0.010648 Phosphatidylglycerol dioctadecanoyl + 0.00309647 Ubiquinone-8 + 0.0250106 Peptidoglycan polymer (n subunits) + 0.010648 Diisoheptadecanoylphosphatidylethanolamine + 0.010648 Dianteisoheptadecanoylphosphatidylethanolamine + 0.010648 Diisoheptadecanoylphosphatidylglycerol + 0.010648 Dianteisoheptadecanoylphosphatidylglycerol + 0.010648 Stearoylcardiolipin (B. subtilis) + 0.010648 Isoheptadecanoylcardiolipin (B. subtilis) + 0.010648 Anteisoheptadecanoylcardiolipin (B. subtilis) + Protein biosynthesis + DNA replication + RNA transcription => 40 ADP + 39.9969 Phosphate + 0.484595 PPi + 40 H+ + 0.00309647 Dimethylbenzimidazole + 0.00309647 Cobinamide + Biomass + 0.00309647 apo-ACP + 0.0250106 Peptidoglycan polymer (n-1 subunits)